# Cardiolipin Biosynthesis CL(13:0/i-14:0/15:0/21:0) (SMP0197393)

Organism: Homo sapiens
Category: Metabolite Pathway / Metabolic

## Summary
Cardiolipin (CL) is an important component of the inner mitochondrial membrane where it constitutes about 20% of the total lipid composition. It is essential for the optimal function of numerous enzymes that are involved in mitochondrial energy metabolism (Wikipedia). Cardiolipin biosynthesis occurs mainly in the mitochondria, but there also exists an alternative synthesis route for CDP-diacylglycerol that takes place in the endoplasmic reticulum. This second route may supplement this pathway. All membrane-localized enzymes are coloured dark green in the image. First, dihydroxyacetone phosphate (or glycerone phosphate) from glycolysis is used by the cytosolic enzyme glycerol-3-phosphate dehydrogenase [NAD(+)] to synthesize sn-glycerol 3-phosphate. Second, the mitochondrial outer membrane enzyme glycerol-3-phosphate acyltransferase esterifies an acyl-group to the sn-1 position of sn-glycerol 3-phosphate to form 1-acyl-sn-glycerol 3-phosphate (lysophosphatidic acid or LPA). Third, the enzyme 1-acyl-sn-glycerol-3-phosphate acyltransferase converts LPA into phosphatidic acid (PA or 1,2-diacyl-sn-glycerol 3-phosphate) by esterifying an acyl-group to the sn-2 position of the glycerol backbone. PA is then transferred to the inner mitochondrial membrane to continue cardiolipin synthesis. Fourth, magnesium-dependent phosphatidate cytidylyltransferase catalyzes the conversion of PA into CDP-diacylglycerol. Fifth, CDP-diacylglycerol--glycerol-3-phosphate 3-phosphatidyltransferase synthesizes phosphatidylglycerophosphate (PGP). Sixth, phosphatidylglycerophosphatase and protein-tyrosine phosphatase dephosphorylates PGP to form phosphatidylglycerol (PG). Last, cardiolipin synthase catalyzes the synthesis of cardiolipin by transferring a phosphatidyl group from a second CDP-diacylglycerol to PG. It requires a divalent metal cation cofactor.

## Reactions among these elements
1. Dihydroxyacetone phosphate + NADH => Glycerol 3-phosphate + NAD; catalyst: Glycerol-3-phosphate dehydrogenase [NAD(+)], cytoplasmic (GPD1)

## Proteins
Glycerol-3-phosphate dehydrogenase [NAD(+)], cytoplasmic (GPD1, P21695); 1-Acyl-sn-glycerol-3-phosphate acyltransferase epsilon (AGPAT5, Q9NUQ2); Phosphatidate cytidylyltransferase 2 (CDS2, O95674); CDP-diacylglycerol--glycerol-3-phosphate 3-phosphatidyltransferase, mitochondrial (PGS1, Q32NB8); Phosphatidylglycerophosphatase and protein-tyrosine phosphatase 1 (PTPMT1, Q8WUK0); Cardiolipin synthase (CRLS1, Q9UJA2); Glycerol-3-phosphate acyltransferase

## Genes in the diagram
GPAM

## Metabolites
Coenzyme A; Cytidine monophosphate; Cytidine triphosphate; Dihydroxyacetone phosphate; Glycerol 3-phosphate; Hydrogen Ion; Isotetradecanoyl-CoA; NAD; NADH; PG(16:0/16:0); Phosphate; Pyrophosphate; Tridecanoyl-CoA; Water

## References
PMID 16678169, PMID 21173190, PMID 22409430, PMID 16460752, PMID 24549054, PMID 7772607, PMID 14702039, PMID 17974005